Metabolic pathways - Cupriavidus necator H16 (part 5 of 10)
KEGG pathway reh01100
Organism: Cupriavidus necator H16 (Prokaryotes > Bacteria > Betaproteobacteria > Cupriavidus)
The steps and any description are KEGG's general ones. This genome's genes are matched to them by orthology.

[Pimeloyl-ACP biosynthesis, BioC-BioH pathway, malonyl-ACP => pimeloyl-ACP (module M00572, partly present)]
2. Malonyl-[acp] methyl ester <=> 3-Ketoglutaryl-[acp] methyl ester. Malonyl-[acp] methyl ester + Malonyl-[acyl-carrier protein] <=> 3-Ketoglutaryl-[acp] methyl ester + CO2 + Acyl-carrier protein (R10115, EC 2.3.1.179, 2.3.1.41). Catalysed by 3-oxoacyl-[acyl-carrier-protein] synthase I: fabB; 3-oxoacyl-[acyl-carrier-protein] synthase II: fabF.
3. 3-Ketoglutaryl-[acp] methyl ester <=> 3-Hydroxyglutaryl-[acp] methyl ester. 3-Ketoglutaryl-[acp] methyl ester + NADPH + H+ <=> 3-Hydroxyglutaryl-[acp] methyl ester + NADP+ (R10116, EC 1.1.1.100). Catalysed by 3-oxoacyl-[acyl-carrier protein] reductase: h16_A0743, h16_A0849, h16_A0931, h16_A1287, h16_A2473, fabG, h16_A3164, h16_B0101, h16_B0361, h16_B0385, h16_B1834, h16_B2510.
4. 3-Hydroxyglutaryl-[acp] methyl ester <=> Enoylglutaryl-[acp] methyl ester. 3-Hydroxyglutaryl-[acp] methyl ester <=> Enoylglutaryl-[acp] methyl ester + H2O (R10117, EC 4.2.1.59). Catalysed by 3-hydroxyacyl-[acyl-carrier-protein] dehydratase: h16_A2044.
5. Enoylglutaryl-[acp] methyl ester <=> Glutaryl-[acp] methyl ester. Enoylglutaryl-[acp] methyl ester + NADPH + H+ <=> Glutaryl-[acp] methyl ester + NADP+ (R10118, EC 1.3.1.10). Catalysed by enoyl-[acyl-carrier protein] reductase I: fabI1, fabI2.
6. Glutaryl-[acp] methyl ester <=> 3-Ketopimeloyl-[acp] methyl ester. Glutaryl-[acp] methyl ester + Malonyl-[acyl-carrier protein] <=> 3-Ketopimeloyl-[acp] methyl ester + CO2 + Acyl-carrier protein (R10119, EC 2.3.1.179, 2.3.1.41). Catalysed by 3-oxoacyl-[acyl-carrier-protein] synthase I: fabB; 3-oxoacyl-[acyl-carrier-protein] synthase II: fabF.
7. 3-Ketopimeloyl-[acp] methyl ester <=> 3-Hydroxypimeloyl-[acp] methyl ester. 3-Ketopimeloyl-[acp] methyl ester + NADPH + H+ <=> 3-Hydroxypimeloyl-[acp] methyl ester + NADP+ (R10120, EC 1.1.1.100). Catalysed by 3-oxoacyl-[acyl-carrier protein] reductase: h16_A0743, h16_A0849, h16_A0931, h16_A1287, h16_A2473, fabG, h16_A3164, h16_B0101, h16_B0361, h16_B0385, h16_B1834, h16_B2510.
8. 3-Hydroxypimeloyl-[acp] methyl ester <=> Enoylpimeloyl-[acp] methyl ester. 3-Hydroxypimeloyl-[acp] methyl ester <=> Enoylpimeloyl-[acp] methyl ester + H2O (R10121, EC 4.2.1.59). Catalysed by 3-hydroxyacyl-[acyl-carrier-protein] dehydratase: h16_A2044.
9. Enoylpimeloyl-[acp] methyl ester <=> Pimeloyl-[acyl-carrier protein] methyl ester. Enoylpimeloyl-[acp] methyl ester + NADPH + H+ <=> Pimeloyl-[acyl-carrier protein] methyl ester + NADP+ (R10122, EC 1.3.1.10). Catalysed by enoyl-[acyl-carrier protein] reductase I: fabI1, fabI2.
10. Pimeloyl-[acyl-carrier protein] methyl ester <=> Pimeloyl-[acyl-carrier protein]. Reaction R09725. No gene is listed for this step.

[Riboflavin biosynthesis, plants and bacteria, GTP => riboflavin/FMN/FAD (module M00125, partly present)]
1. GTP <=> 2,5-Diamino-6-(5-phospho-D-ribosylamino)pyrimidin-4(3H)-one. GTP + 4 H2O <=> Formate + 2,5-Diamino-6-(5-phospho-D-ribosylamino)pyrimidin-4(3H)-one + 2 Orthophosphate (R00425, EC 3.5.4.25). Catalysed by GTP cyclohydrolase II: ribA (H16_B1576); 3,4-dihydroxy 2-butanone 4-phosphate synthase / GTP cyclohydrolase II: ribBA (H16_A2854), h16_B0632 (H16_B0632).
2. 2,5-Diamino-6-(5-phospho-D-ribosylamino)pyrimidin-4(3H)-one <=> 5-Amino-6-(5'-phosphoribosylamino)uracil. 2,5-Diamino-6-(5-phospho-D-ribosylamino)pyrimidin-4(3H)-one + H2O <=> 5-Amino-6-(5'-phosphoribosylamino)uracil + Ammonia (R03459, EC 3.5.4.26). Catalysed by diaminohydroxyphosphoribosylaminopyrimidine deaminase / 5-amino-6-(5-phosphoribosylamino)uracil reductase: ribD (H16_A2848).
3. 5-Amino-6-(5'-phosphoribosylamino)uracil <=> 5-Amino-6-(5'-phospho-D-ribitylamino)uracil. 5-Amino-6-(5'-phospho-D-ribitylamino)uracil + NADP+ <=> 5-Amino-6-(5'-phosphoribosylamino)uracil + NADPH + H+ (R03458, EC 1.1.1.193). Catalysed by diaminohydroxyphosphoribosylaminopyrimidine deaminase / 5-amino-6-(5-phosphoribosylamino)uracil reductase: ribD.
4. 5-Amino-6-(5'-phospho-D-ribitylamino)uracil <=> 5-Amino-6-(1-D-ribitylamino)uracil. Reaction R07280. No gene is listed for this step.
5. New starting compound: D-Ribulose 5-phosphate <=> L-3,4-Dihydroxybutan-2-one 4-phosphate. D-Ribulose 5-phosphate <=> L-3,4-Dihydroxybutan-2-one 4-phosphate + Formate (R07281, EC 4.1.99.12). Catalysed by 3,4-dihydroxy 2-butanone 4-phosphate synthase: h16_B1223 (H16_B1223); 3,4-dihydroxy 2-butanone 4-phosphate synthase / GTP cyclohydrolase II: ribBA, h16_B0632.
6. 5-Amino-6-(1-D-ribitylamino)uracil + L-3,4-Dihydroxybutan-2-one 4-phosphate <=> 6,7-Dimethyl-8-(D-ribityl)lumazine. 5-Amino-6-(1-D-ribitylamino)uracil + L-3,4-Dihydroxybutan-2-one 4-phosphate <=> 6,7-Dimethyl-8-(D-ribityl)lumazine + 2 H2O + Orthophosphate (R04457, EC 2.5.1.78). Catalysed by 6,7-dimethyl-8-ribityllumazine synthase: ribH (H16_A2855).
7. 6,7-Dimethyl-8-(D-ribityl)lumazine <=> Riboflavin. 2 6,7-Dimethyl-8-(D-ribityl)lumazine <=> Riboflavin + 5-Amino-6-(1-D-ribitylamino)uracil (R00066, EC 2.5.1.9). Catalysed by riboflavin synthase: ribC (H16_A2849).
8. Riboflavin <=> FMN. ATP + Riboflavin <=> ADP + FMN (R00549, EC 2.7.1.26). Catalysed by riboflavin kinase / FMN adenylyltransferase: h16_A3045 (H16_A3045).
9. FMN <=> FAD. ATP + FMN <=> Diphosphate + FAD (R00161, EC 2.7.7.2). Catalysed by riboflavin kinase / FMN adenylyltransferase: h16_A3045.

[Ubiquinone biosynthesis, prokaryotes, chorismate (+ polyprenyl-PP) => ubiquinol (module M00117, partly present)]
1. Chorismate <=> 4-Hydroxybenzoate. Reaction R01302 (h16_A3165), as in step 1 of module M00989.
2. 4-Hydroxybenzoate + all-trans-Polyprenyl diphosphate <=> 4-Hydroxy-3-polyprenylbenzoate. Reaction R05000 (h16_A3107), as in step 2 of module M00989.
3. 4-Hydroxy-3-polyprenylbenzoate <=> 2-Polyprenylphenol. Reaction R04985 (ubiD, ubiX1), as in step 3 of module M00989.
4. 2-Polyprenylphenol <=> 2-Polyprenyl-6-hydroxyphenol. Reaction R08768. No gene is listed for this step.
5. 2-Polyprenyl-6-hydroxyphenol <=> 2-Polyprenyl-6-methoxyphenol. Reaction R08769 (ubiG), as in step 5 of module M00989.
6. 2-Polyprenyl-6-methoxyphenol <=> 2-Methoxy-6-all-trans-polyprenyl-1,4-benzoquinol. 2-Polyprenyl-6-methoxyphenol + Oxygen <=> 2-Methoxy-6-all-trans-polyprenyl-1,4-benzoquinol + H2O (R12658, EC 1.14.13.-). Catalysed by 2-octaprenyl-6-methoxyphenol hydroxylase: ubiH (H16_A0504).
7. 2-Methoxy-6-all-trans-polyprenyl-1,4-benzoquinol <=> 5-Methoxy-2-methyl-3-(all-trans-polyprenyl)benzene-1,4-diol. Reaction R09737 (ubiE1), as in step 7 of module M00989.
8. 5-Methoxy-2-methyl-3-(all-trans-polyprenyl)benzene-1,4-diol <=> 3-Demethylubiquinol. 5-Methoxy-2-methyl-3-(all-trans-polyprenyl)benzene-1,4-diol + Reduced acceptor + Oxygen <=> 3-Demethylubiquinol + Acceptor + H2O (R12067, EC 1.14.99.60). Catalysed by 3-demethoxyubiquinol 3-hydroxylase: h16_A3283 (H16_A3283).
9. 3-Demethylubiquinol <=> Ubiquinol. Reaction R12657 (ubiG), as in step 9 of module M00989.

[C5 isoprenoid biosynthesis, non-mevalonate pathway (module M00096, partly present)]
1. D-Glyceraldehyde 3-phosphate + Pyruvate <=> 1-Deoxy-D-xylulose 5-phosphate. Pyruvate + D-Glyceraldehyde 3-phosphate <=> 1-Deoxy-D-xylulose 5-phosphate + CO2 (R05636, EC 2.2.1.7). Catalysed by 1-deoxy-D-xylulose-5-phosphate synthase: dxs (H16_A2732).
2. 1-Deoxy-D-xylulose 5-phosphate <=> 2-C-Methyl-D-erythritol 4-phosphate. 2-C-Methyl-D-erythritol 4-phosphate + NADP+ <=> 1-Deoxy-D-xylulose 5-phosphate + NADPH + H+ (R05688, EC 1.1.1.267). Catalysed by 1-deoxy-D-xylulose-5-phosphate reductoisomerase: dxp (H16_A2049).
3. 2-C-Methyl-D-erythritol 4-phosphate <=> 4-(Cytidine 5'-diphospho)-2-C-methyl-D-erythritol. 2-C-Methyl-D-erythritol 4-phosphate + CTP <=> 4-(Cytidine 5'-diphospho)-2-C-methyl-D-erythritol + Diphosphate (R05633, EC 2.7.7.60). Catalysed by 2-C-methyl-D-erythritol 4-phosphate cytidylyltransferase: h16_A1456 (H16_A1456).
4. 4-(Cytidine 5'-diphospho)-2-C-methyl-D-erythritol <=> 2-Phospho-4-(cytidine 5'-diphospho)-2-C-methyl-D-erythritol. 4-(Cytidine 5'-diphospho)-2-C-methyl-D-erythritol + ATP <=> 2-Phospho-4-(cytidine 5'-diphospho)-2-C-methyl-D-erythritol + ADP (R05634, EC 2.7.1.148). Catalysed by 4-diphosphocytidyl-2-C-methyl-D-erythritol kinase: h16_A0374 (H16_A0374).
5. 2-Phospho-4-(cytidine 5'-diphospho)-2-C-methyl-D-erythritol <=> 2-C-Methyl-D-erythritol 2,4-cyclodiphosphate. 2-Phospho-4-(cytidine 5'-diphospho)-2-C-methyl-D-erythritol <=> 2-C-Methyl-D-erythritol 2,4-cyclodiphosphate + CMP (R05637, EC 4.6.1.12). Catalysed by 2-C-methyl-D-erythritol 2,4-cyclodiphosphate synthase: h16_A1457 (H16_A1457).
6. 2-C-Methyl-D-erythritol 2,4-cyclodiphosphate <=> 1-Hydroxy-2-methyl-2-butenyl 4-diphosphate. 2-C-Methyl-D-erythritol 2,4-cyclodiphosphate + 2 Reduced ferredoxin <=> 1-Hydroxy-2-methyl-2-butenyl 4-diphosphate + H2O + 2 Oxidized ferredoxin (R08689, EC 1.17.7.1). Catalysed by (E)-4-hydroxy-3-methylbut-2-enyl-diphosphate synthase: ispG (H16_A2364). Alternatively: 1-Hydroxy-2-methyl-2-butenyl 4-diphosphate + H2O + Oxidized flavodoxin <=> 2-C-Methyl-D-erythritol 2,4-cyclodiphosphate + Reduced flavodoxin (R10859, EC 1.17.7.3). Catalysed by (E)-4-hydroxy-3-methylbut-2-enyl-diphosphate synthase: ispG.
7. 1-Hydroxy-2-methyl-2-butenyl 4-diphosphate <=> Isopentenyl diphosphate. 1-Hydroxy-2-methyl-2-butenyl 4-diphosphate + 2 Reduced ferredoxin + 2 H+ <=> Isopentenyl diphosphate + 2 Oxidized ferredoxin + H2O (R05884, EC 1.17.7.4). Catalysed by 4-hydroxy-3-methylbut-2-en-1-yl diphosphate reductase: h16_A3031 (H16_A3031), h16_B2169 (H16_B2169).
8. Isopentenyl diphosphate <=> Dimethylallyl diphosphate. Reaction R01123. No gene is listed for this step.

[Methylaspartate cycle (module M00740, partly present)]
1. Oxaloacetate + Acetyl-CoA <=> Citrate. Reaction R00351 (h16_A1229, cisY, h16_B0357, h16_B0414, h16_B2211, prpC1, prpC2), as in step 1 of module M00009.
2. Citrate <=> cis-Aconitate. Reaction R01325 (acnA, acnB), as in step 2 of module M00009.
3. cis-Aconitate <=> Isocitrate. Reaction R01900 (acnA, acnB), as in step 2 of module M00009.
4. Isocitrate <=> Oxalosuccinate. Reaction R01899 (icd1, icd2), as in step 3 of module M00009.
5. Oxalosuccinate <=> 2-Oxoglutarate. Reaction R00268 (icd1, icd2), as in step 3 of module M00009.
6. 2-Oxoglutarate <=> L-Glutamate. L-Glutamate + NADP+ + H2O <=> 2-Oxoglutarate + Ammonia + NADPH + H+ (R00248, EC 1.4.1.13, 1.4.1.3, 1.4.1.4). Catalysed by glutamate dehydrogenase (NAD(P)+): gdhA1 (H16_A0471); glutamate dehydrogenase (NADP+): gdhA2 (H16_B1945); glutamate synthase (NADPH) large chain: gltB1 (H16_A3431); glutamate synthase (NADPH) small chain: gltD (H16_A3430).
7. L-Glutamate <=> L-threo-3-Methylaspartate. Reaction R00262. No gene is listed for this step.
8. L-threo-3-Methylaspartate <=> Mesaconate. Reaction R03696. No gene is listed for this step.
9. Mesaconate <=> 2-Methylfumaryl-CoA. Reaction R10904. No gene is listed for this step.
10. 2-Methylfumaryl-CoA <=> L-erythro-3-Methylmalyl-CoA. L-erythro-3-Methylmalyl-CoA <=> 2-Methylfumaryl-CoA + H2O (R05076, EC 4.2.1.148). Catalysed by 2-methylfumaryl-CoA hydratase: h16_B0354 (H16_B0354).
11. L-erythro-3-Methylmalyl-CoA <=> Glyoxylate. Reaction R00934. No gene is listed for this step.
12. Glyoxylate + Acetyl-CoA <=> L-Malyl-CoA. Reaction R00473. No gene is listed for this step.
13. L-Malyl-CoA <=> (S)-Malate. Reaction R10612. No gene is listed for this step.
14. (S)-Malate <=> Oxaloacetate. Reaction R00342 (mdh1), as in step 10 of module M00009.

[Heme biosynthesis, bacteria, glutamyl-tRNA => coproporphyrin III => heme (module M00926, partly present)]
1. L-Glutamyl-tRNA(Glu) <=> (S)-4-Amino-5-oxopentanoate. Reaction R04109 (hemA), as in step 2 of module M00121.
2. (S)-4-Amino-5-oxopentanoate <=> 5-Aminolevulinate. Reaction R02272 (hemL), as in step 3 of module M00121.
3. 5-Aminolevulinate <=> Porphobilinogen. Reaction R00036 (hemB), as in step 4 of module M00121.
4. Porphobilinogen <=> Hydroxymethylbilane. Reaction R00084 (hemC), as in step 5 of module M00121.
5. Hydroxymethylbilane <=> Uroporphyrinogen III. Reaction R03165 (hemXD), as in step 6 of module M00121.
6. Uroporphyrinogen III <=> Coproporphyrinogen III. Reaction R03197 (hemE), as in step 7 of module M00121.
7. Coproporphyrinogen III <=> Coproporphyrin III. Coproporphyrinogen III + 3 Oxygen <=> Coproporphyrin III + 3 Hydrogen peroxide (R04178, EC 1.3.3.15). Catalysed by protoporphyrinogen/coproporphyrinogen III oxidase: h16_B2453.
8. Coproporphyrin III <=> Fe-coproporphyrin III. Fe-coproporphyrin III + 2 H+ <=> Coproporphyrin III + Fe2+ (R11329, EC 4.99.1.9). Catalysed by protoporphyrin/coproporphyrin ferrochelatase: hemH.
9. Fe-coproporphyrin III <=> Heme. Reaction R11522. No gene is listed for this step.

[Phenylacetate degradation, phenylaxetate => acetyl-CoA/succinyl-CoA (module M00878, partly present)]
1. Phenylacetic acid <=> Phenylacetyl-CoA. ATP + Phenylacetic acid + CoA <=> AMP + Diphosphate + Phenylacetyl-CoA (R02539, EC 6.2.1.30). Catalysed by phenylacetate-CoA ligase: paaL1 (H16_A3313), paaL2 (H16_B1357).
2. Phenylacetyl-CoA <=> 2-(1,2-Epoxy-1,2-dihydrophenyl)acetyl-CoA. Phenylacetyl-CoA + Oxygen + NADPH + H+ <=> 2-(1,2-Epoxy-1,2-dihydrophenyl)acetyl-CoA + H2O + NADP+ (R09838, EC 1.14.13.149). Catalysed by ring-1,2-phenylacetyl-CoA epoxidase subunit PaaA: paaA1 (H16_A3520), paaA2 (H16_B1363); ring-1,2-phenylacetyl-CoA epoxidase subunit PaaB: paaB1 (H16_A3521), paaB2 (H16_B1362); ring-1,2-phenylacetyl-CoA epoxidase subunit PaaC: paaC1 (H16_A3522), paaC2 (H16_B1361); ring-1,2-phenylacetyl-CoA epoxidase subunit PaaD: paaD1 (H16_A3523), paaD2 (H16_B1360); ring-1,2-phenylacetyl-CoA epoxidase subunit PaaE: paaE1 (H16_A3524), paaE2 (H16_B1359).
3. 2-(1,2-Epoxy-1,2-dihydrophenyl)acetyl-CoA <=> 2-Oxepin-2(3H)-ylideneacetyl-CoA (R09837, EC 5.3.3.18). Catalysed by 2-(1,2-epoxy-1,2-dihydrophenyl)acetyl-CoA isomerase: h16_A0873 (H16_A0873), h16_A3311 (H16_A3311), h16_A3593 (H16_A3593).
4. 2-Oxepin-2(3H)-ylideneacetyl-CoA <=> 3-Oxo-5,6-dehydrosuberyl-CoA semialdehyde. Reaction R09836. No gene is listed for this step.
5. 3-Oxo-5,6-dehydrosuberyl-CoA semialdehyde <=> 3-Oxo-5,6-dehydrosuberyl-CoA. Reaction R09820. No gene is listed for this step.
6. 3-Oxo-5,6-dehydrosuberyl-CoA <=> 5-Carboxy-2-pentenoyl-CoA. 3-Oxo-5,6-dehydrosuberyl-CoA + CoA <=> 5-Carboxy-2-pentenoyl-CoA + Acetyl-CoA (R09839, EC 2.3.1.223). Catalysed by 2-(1,2-epoxy-1,2-dihydrophenyl)acetyl-CoA isomerase: h16_A0873, h16_A3311, h16_A3593.
7. 5-Carboxy-2-pentenoyl-CoA <=> (3S)-3-Hydroxyadipyl-CoA. 5-Carboxy-2-pentenoyl-CoA + H2O <=> (3S)-3-Hydroxyadipyl-CoA (R06942, EC 4.2.1.17). Catalysed by enoyl-CoA hydratase: H16_A1889, h16_A3307.
8. (3S)-3-Hydroxyadipyl-CoA <=> 3-Oxoadipyl-CoA. (3S)-3-Hydroxyadipyl-CoA + NAD+ <=> 3-Oxoadipyl-CoA + NADH + H+ (R06941, EC 1.1.1.157). Catalysed by 3-hydroxybutyryl-CoA dehydrogenase: paaH1 (H16_A0282), paaH2 (H16_A1102), h16_B1652 (H16_B1652).
9. 3-Oxoadipyl-CoA <=> Succinyl-CoA. Succinyl-CoA + Acetyl-CoA <=> CoA + 3-Oxoadipyl-CoA (R00829, EC 2.3.1.16). Catalysed by acetyl-CoA acyltransferase: h16_A1528, h16_A1887, h16_B0662, h16_B0668, h16_B0759, h16_A0462, h16_A1290.

[De novo pyrimidine biosynthesis, glutamine (+ PRPP) => UMP (module M00051, partly present)]
1. L-Glutamine <=> Carbamoyl phosphate. Reaction R00575 (carB1, carB2, carA), as in step 2 of module M00978.
2. Carbamoyl phosphate <=> N-Carbamoyl-L-aspartate. Carbamoyl phosphate + L-Aspartate <=> Orthophosphate + N-Carbamoyl-L-aspartate (R01397, EC 2.1.3.2). Catalysed by aspartate carbamoyltransferase catalytic subunit: pyrB (H16_A2913).
3. N-Carbamoyl-L-aspartate <=> (S)-Dihydroorotate. (S)-Dihydroorotate + H2O <=> N-Carbamoyl-L-aspartate (R01993, EC 3.5.2.3). Catalysed by dihydroorotase: pyrC (H16_A0479), pyrX (H16_A2912).
4. (S)-Dihydroorotate <=> Orotate. (S)-Dihydroorotate + Quinone <=> Orotate + Hydroquinone (R01868, EC 1.3.5.2). Catalysed by dihydroorotate dehydrogenase: pyrD (H16_A1401).
5. Orotate + 5-Phospho-alpha-D-ribose 1-diphosphate <=> Orotidine 5'-phosphate. Orotidine 5'-phosphate + Diphosphate <=> Orotate + 5-Phospho-alpha-D-ribose 1-diphosphate (R01870, EC 2.4.2.10). Catalysed by orotate phosphoribosyltransferase: pyrE (H16_A0224).
6. Orotidine 5'-phosphate <=> UMP. Orotidine 5'-phosphate <=> UMP + CO2 (R00965, EC 4.1.1.23). Catalysed by orotidine-5'-phosphate decarboxylase: pyrF (H16_A3157).

[Denitrification, nitrate => nitrogen (module M00529, partly present)]
1. Nitrate <=> Nitrite. Reaction R00798 (narG2, narG, narH2, narH, h16_B0776, narI2, narI, napA, napB), as in step 1 of module M00530.
* Alternative to step 1: Nitrate <=> Nitrite. Reaction R03071 (napA), as in step 1 of module M00530.
2. Nitrite <=> Nitric oxide. Nitric oxide + H2O + Ferricytochrome c <=> Nitrite + Ferrocytochrome c + H+ (R00783, EC 1.7.2.1). Catalysed by nitrite reductase (NO-forming) / hydroxylamine reductase: nirS (H16_B2277). Alternatively: Nitric oxide + H2O + Oxidized azurin <=> Nitrite + Reduced azurin + H+ (R00785, EC 1.7.2.1). Catalysed by nitrite reductase (NO-forming) / hydroxylamine reductase: nirS.
3. Nitric oxide <=> Nitrous oxide. 2 Nitric oxide + 2 Ferrocytochrome c + 2 H+ <=> Nitrous oxide + 2 Ferricytochrome c + H2O (R00294, EC 1.7.2.5). Catalysed by nitric oxide reductase subunit B: norB2 (H16_B2323), norB (PHG244).
4. Nitrous oxide <=> Nitrogen. Nitrogen + 2 Ferricytochrome c + H2O <=> Nitrous oxide + 2 Ferrocytochrome c + 2 H+ (R02804, EC 1.7.2.4). Catalysed by nitrous-oxide reductase: nosZ (PHG252).

[NAD biosynthesis, tryptophan => quinolinate => NAD (module M00912, partly present)]
1. L-Tryptophan <=> L-Formylkynurenine. L-Tryptophan + Oxygen <=> L-Formylkynurenine (R00678, EC 1.13.11.11). Catalysed by tryptophan 2,3-dioxygenase: tdo1 (H16_A2816), tdo2 (H16_B1418).
2. L-Formylkynurenine <=> L-Kynurenine. L-Formylkynurenine + H2O <=> Formate + L-Kynurenine (R01959, EC 3.5.1.9). Catalysed by arylformamidase: h16_A3005 (H16_A3005), h16_B1997 (H16_B1997); arylformamidase: h16_A2814 (H16_A2814).
3. L-Kynurenine <=> 3-Hydroxy-L-kynurenine. Reaction R01960. No gene is listed for this step.
4. 3-Hydroxy-L-kynurenine <=> 3-Hydroxyanthranilate. 3-Hydroxy-L-kynurenine + H2O <=> 3-Hydroxyanthranilate + L-Alanine (R02668, EC 3.7.1.3). Catalysed by kynureninase: kynU (H16_A2815).
5. 3-Hydroxyanthranilate <=> 2-Amino-3-carboxymuconate semialdehyde. Reaction R02665. No gene is listed for this step.
6. 2-Amino-3-carboxymuconate semialdehyde <=> Quinolinate. Quinolinate + H2O <=> 2-Amino-3-carboxymuconate semialdehyde (R04293). Non-enzymatic.
7. Quinolinate <=> Nicotinate D-ribonucleotide. Reaction R03348 (nadC, h16_B0560), as in step 3 of module M00115.
8. Nicotinate D-ribonucleotide <=> Deamino-NAD+. Reaction R03005 (nadD), as in step 4 of module M00115.
9. Deamino-NAD+ <=> NAD+. Reaction R00257 (nadE), as in step 5 of module M00115.

[Thiamine biosynthesis, prokaryotes, AIR (+ DXP/glycine) => TMP/TPP (module M00895, partly present)]
1. Sulfur-carrier protein <=> Adenylyl-[sulfur-carrier protein]. Reaction R07459. No gene is listed for this step.
2. Adenylyl-[sulfur-carrier protein] <=> Thiocarboxy-[sulfur-carrier protein]. Reaction R07461. No gene is listed for this step.
3. New starting compound: Glycine <=> Iminoglycine. Glycine + Oxygen <=> Iminoglycine + Hydrogen peroxide (R07463, EC 1.4.3.19). Catalysed by glycine oxidase: thiO (H16_A0236).
4. 1-Deoxy-D-xylulose 5-phosphate + Iminoglycine + Thiocarboxy-[sulfur-carrier protein] <=> 2-[(2R,5Z)-2-Carboxy-4-methylthiazol-5(2H)-ylidene]ethyl phosphate. 1-Deoxy-D-xylulose 5-phosphate + Iminoglycine + Thiocarboxy-[sulfur-carrier protein] <=> 2-[(2R,5Z)-2-Carboxy-4-methylthiazol-5(2H)-ylidene]ethyl phosphate + Sulfur-carrier protein + 2 H2O (R10247, EC 2.8.1.10). Catalysed by thiazole synthase: thiG (H16_A0238).
5. 2-[(2R,5Z)-2-Carboxy-4-methylthiazol-5(2H)-ylidene]ethyl phosphate <=> 2-(2-Carboxy-4-methylthiazol-5-yl)ethyl phosphate. Reaction R09977. No gene is listed for this step.
6. New starting compound: Aminoimidazole ribotide <=> 4-Amino-2-methyl-5-(phosphooxymethyl)pyrimidine. Aminoimidazole ribotide + S-Adenosyl-L-methionine <=> 4-Amino-2-methyl-5-(phosphooxymethyl)pyrimidine + 5'-Deoxyadenosine + L-Methionine + Formate + CO (R03472, EC 4.1.99.17). Catalysed by phosphomethylpyrimidine synthase: thiC (H16_A0235).
7. 4-Amino-2-methyl-5-(phosphooxymethyl)pyrimidine <=> 4-Amino-5-hydroxymethyl-2-methylpyrimidine diphosphate. ATP + 4-Amino-2-methyl-5-(phosphooxymethyl)pyrimidine <=> ADP + 4-Amino-5-hydroxymethyl-2-methylpyrimidine diphosphate (R04509, EC 2.7.4.7). Catalysed by hydroxymethylpyrimidine/phosphomethylpyrimidine kinase: h16_A0243 (H16_A0243).
8. 4-Amino-5-hydroxymethyl-2-methylpyrimidine diphosphate + 2-(2-Carboxy-4-methylthiazol-5-yl)ethyl phosphate <=> Thiamin monophosphate. 4-Amino-5-hydroxymethyl-2-methylpyrimidine diphosphate + 2-(2-Carboxy-4-methylthiazol-5-yl)ethyl phosphate <=> Thiamin monophosphate + Diphosphate + CO2 (R10712, EC 2.5.1.3). Catalysed by thiamine-phosphate pyrophosphorylase: thiE (H16_A0239).
9. Thiamin monophosphate <=> Thiamin diphosphate. ATP + Thiamin monophosphate <=> ADP + Thiamin diphosphate (R00617, EC 2.7.4.16). Catalysed by thiamine-monophosphate kinase: thiL (H16_A3154).

[Tryptophan metabolism, tryptophan => kynurenine => 2-aminomuconate (module M00038, partly present)]
1. L-Tryptophan <=> L-Formylkynurenine. Reaction R00678 (tdo1, tdo2), as in step 1 of module M00912.
2. L-Formylkynurenine <=> L-Kynurenine. Reaction R01959 (h16_A3005, h16_B1997, h16_A2814), as in step 2 of module M00912.
3. L-Kynurenine <=> 3-Hydroxy-L-kynurenine. Reaction R01960. No gene is listed for this step.
4. 3-Hydroxy-L-kynurenine <=> 3-Hydroxyanthranilate. Reaction R02668 (kynU), as in step 4 of module M00912.
5. 3-Hydroxyanthranilate <=> 2-Amino-3-carboxymuconate semialdehyde. Reaction R02665. No gene is listed for this step.
6. 2-Amino-3-carboxymuconate semialdehyde <=> 2-Aminomuconate semialdehyde. 2-Amino-3-carboxymuconate semialdehyde <=> 2-Aminomuconate semialdehyde + CO2 (R04323, EC 4.1.1.45). Catalysed by aminocarboxymuconate-semialdehyde decarboxylase: acmD (H16_B0330).
7. 2-Aminomuconate semialdehyde <=> 2-Aminomuconate. 2-Aminomuconate semialdehyde + NAD+ + H2O <=> 2-Aminomuconate + H+ + NADH (R03889, EC 1.2.1.32). Catalysed by aminomuconate-semialdehyde/2-hydroxymuconate-6-semialdehyde dehydrogenase: h16_B0547.

[Pyridoxal phosphate biosynthesis, erythrose-4P => pyridoxal-P (module M00124, partly present)]
1. D-Erythrose 4-phosphate <=> 4-Phospho-D-erythronate. Reaction R01825. No gene is listed for this step.
2. 4-Phospho-D-erythronate <=> 2-Oxo-3-hydroxy-4-phosphobutanoate. Reaction R04210. No gene is listed for this step.
3. 2-Oxo-3-hydroxy-4-phosphobutanoate <=> O-Phospho-4-hydroxy-L-threonine. O-Phospho-4-hydroxy-L-threonine + 2-Oxoglutarate <=> 2-Oxo-3-hydroxy-4-phosphobutanoate + L-Glutamate (R05085, EC 2.6.1.52). Catalysed by phosphoserine aminotransferase: serC.
4. O-Phospho-4-hydroxy-L-threonine <=> 2-Amino-3-oxo-4-phosphonooxybutyrate. O-Phospho-4-hydroxy-L-threonine + NAD+ <=> 2-Amino-3-oxo-4-phosphonooxybutyrate + NADH + H+ (R05681, EC 1.1.1.262). Catalysed by 4-hydroxythreonine-4-phosphate dehydrogenase: pdxA1 (H16_A0513), pdxA2 (H16_B0216).
5. 2-Amino-3-oxo-4-phosphonooxybutyrate <=> 3-Amino-2-oxopropyl phosphate. 2-Amino-3-oxo-4-phosphonooxybutyrate <=> 3-Amino-2-oxopropyl phosphate + CO2 (R07406, EC 1.1.1.262). Catalysed by 4-hydroxythreonine-4-phosphate dehydrogenase: pdxA1, pdxA2.
6. 3-Amino-2-oxopropyl phosphate <=> Pyridoxine phosphate. 3-Amino-2-oxopropyl phosphate + 1-Deoxy-D-xylulose 5-phosphate <=> Pyridoxine phosphate + Orthophosphate + 2 H2O (R05838, EC 2.6.99.2). Catalysed by pyridoxine 5-phosphate synthase: pdxJ (H16_A2552).
7. Pyridoxine phosphate <=> Pyridoxal phosphate. Pyridoxine phosphate + Oxygen <=> Hydrogen peroxide + Pyridoxal phosphate (R00278, EC 1.4.3.5). Catalysed by pyridoxamine 5'-phosphate oxidase: pdxH (H16_A2802).

[Trans-cinnamate degradation, trans-cinnamate => acetyl-CoA (module M00545, partly present)]
1. trans-Cinnamate <=> cis-3-(3-Carboxyethenyl)-3,5-cyclohexadiene-1,2-diol. trans-Cinnamate + Oxygen + NADH + H+ <=> cis-3-(3-Carboxyethenyl)-3,5-cyclohexadiene-1,2-diol + NAD+ (R06783, EC 1.14.12.19). Catalysed by 3-phenylpropionate/trans-cinnamate dioxygenase ferredoxin reductase component: h16_A1630 (H16_A1630), h16_B0802 (H16_B0802); 3-phenylpropionate/trans-cinnamate dioxygenase ferredoxin component: h16_B0803 (H16_B0803), sufR (H16_B1518).
2. cis-3-(3-Carboxyethenyl)-3,5-cyclohexadiene-1,2-diol <=> trans-2,3-Dihydroxycinnamate. Reaction R06785. No gene is listed for this step.
3. From the substrate of step 1: trans-Cinnamate <=> trans-3-Hydroxycinnamate. Reaction R06781. No gene is listed for this step.
4. trans-3-Hydroxycinnamate <=> trans-2,3-Dihydroxycinnamate. trans-3-Hydroxycinnamate + Oxygen + NADH + H+ <=> trans-2,3-Dihydroxycinnamate + H2O + NAD+ (R06787, EC 1.14.13.127). Catalysed by 3-(3-hydroxy-phenyl)propionate hydroxylase: h16_B0971 (H16_B0971), h16_B1546 (H16_B1546), h16_B2557 (H16_B2557).
5. trans-2,3-Dihydroxycinnamate <=> 2-Hydroxy-6-ketononatrienedioate. Reaction R06788. No gene is listed for this step.
6. 2-Hydroxy-6-ketononatrienedioate <=> 2-Hydroxy-2,4-pentadienoate. Reaction R06789. No gene is listed for this step.
7. 2-Hydroxy-2,4-pentadienoate <=> 4-Hydroxy-2-oxopentanoate. Reaction R02601 (mhpD3, h16_B1174, mhpD1, bphH), as in step 5 of module M00569.
8. 4-Hydroxy-2-oxopentanoate <=> Acetaldehyde. Reaction R00750 (mhpE2, mhpE1, bpHI), as in step 6 of module M00569.
9. Acetaldehyde <=> Acetyl-CoA. Reaction R00228 (h16_A1806, mhpF, h16_B0596), as in step 7 of module M00569.

[Pyrimidine degradation, uracil => beta-alanine, thymine => 3-aminoisobutanoate (module M00046, partly present)]
1. Uracil <=> 5,6-Dihydrouracil. Reaction R00978 or R00977. No gene is listed for this step.
2. 5,6-Dihydrouracil <=> 3-Ureidopropionate. 5,6-Dihydrouracil + H2O <=> 3-Ureidopropionate (R02269, EC 3.5.2.2). Catalysed by dihydropyrimidinase: h16_A0068 (H16_A0068), h16_A3075 (H16_A3075).
3. 3-Ureidopropionate <=> beta-Alanine. 3-Ureidopropionate + H2O <=> beta-Alanine + CO2 + Ammonia (R00905, EC 3.5.1.6). Catalysed by beta-ureidopropionase / N-carbamoyl-L-amino-acid hydrolase: h16_A1465 (H16_A1465), h16_A1475 (H16_A1475), h16_A1734 (H16_A1734), h16_B2014 (H16_B2014), h16_B2069 (H16_B2069).
4. New starting compound: Thymine <=> (R)-5,6-Dihydrothymine. Reaction R01415 or R11026. No gene is listed for this step.
5. (R)-5,6-Dihydrothymine <=> (R)-3-Ureidoisobutyrate. (R)-5,6-Dihydrothymine + H2O <=> (R)-3-Ureidoisobutyrate (R03055, EC 3.5.2.2). Catalysed by dihydropyrimidinase: h16_A0068, h16_A3075.
6. (R)-3-Ureidoisobutyrate <=> (R)-3-Amino-2-methylpropanoate. (R)-3-Ureidoisobutyrate + H2O <=> (R)-3-Amino-2-methylpropanoate + CO2 + Ammonia (R04666, EC 3.5.1.6). Catalysed by beta-ureidopropionase / N-carbamoyl-L-amino-acid hydrolase: h16_A1465, h16_A1475, h16_A1734, h16_B2014, h16_B2069.

[Glucuronate degradation, glucuronate => pyruvate + glyceraldehyde-3P (module M00061, partly present)]
1. D-Glucuronate <=> D-Fructuronate. Reaction R01482. No gene is listed for this step.
2. D-Fructuronate <=> D-Mannonate. D-Mannonate + NAD+ <=> D-Fructuronate + NADH + H+ (R02454, EC 1.1.1.57). Catalysed by fructuronate reductase: mtlD (H16_A1937).
3. D-Mannonate <=> 2-Dehydro-3-deoxy-D-gluconate. D-Mannonate <=> 2-Dehydro-3-deoxy-D-gluconate + H2O (R05606, EC 4.2.1.8). Catalysed by mannonate dehydratase: rspA (H16_A1935).
4. 2-Dehydro-3-deoxy-D-gluconate <=> 2-Dehydro-3-deoxy-6-phospho-D-gluconate. ATP + 2-Dehydro-3-deoxy-D-gluconate <=> ADP + 2-Dehydro-3-deoxy-6-phospho-D-gluconate (R01541, EC 2.7.1.45). Catalysed by 2-dehydro-3-deoxygluconokinase: kdgK (H16_B1212), kguK (H16_B1812).
5. 2-Dehydro-3-deoxy-6-phospho-D-gluconate <=> Pyruvate + D-Glyceraldehyde 3-phosphate. Reaction R05605 (eda), as in step 4 of module M00008.

[Benzoate degradation, cyclohexanecarboxylic acid =>pimeloyl-CoA (module M00540, partly present)]
1. Cyclohexane-1-carboxylate <=> Cyclohexane-1-carbonyl-CoA. Cyclohexane-1-carboxylate + CoA + ATP <=> Cyclohexane-1-carbonyl-CoA + AMP + Diphosphate (R05620, EC 6.2.1.-). Catalysed by cyclohexanecarboxylate-CoA ligase: h16_B1693 (H16_B1693).
2. Cyclohexane-1-carbonyl-CoA <=> Cyclohex-1-ene-1-carbonyl-CoA. Cyclohexane-1-carbonyl-CoA + Acceptor <=> Cyclohex-1-ene-1-carbonyl-CoA + Reduced acceptor (R05619, EC 1.3.-.-). Catalysed by cyclohexanecarboxyl-CoA dehydrogenase: h16_B1694 (H16_B1694).
3. Cyclohex-1-ene-1-carbonyl-CoA <=> 2-Hydroxycyclohexane-1-carbonyl-CoA. Reaction R05600. No gene is listed for this step.
4. 2-Hydroxycyclohexane-1-carbonyl-CoA <=> 2-Oxocyclohexane-1-carbonyl-CoA. 2-Hydroxycyclohexane-1-carbonyl-CoA + NAD+ <=> 2-Oxocyclohexane-1-carbonyl-CoA + NADH + H+ (R05582, EC 1.1.1.-). Catalysed by 2-hydroxycyclohexanecarboxyl-CoA dehydrogenase: h16_B1696 (H16_B1696).
5. 2-Oxocyclohexane-1-carbonyl-CoA <=> Pimeloyl-CoA. 2-Oxocyclohexane-1-carbonyl-CoA + H2O <=> Pimeloyl-CoA (R05592, EC 3.1.2.-). Catalysed by 2-ketocyclohexanecarboxyl-CoA hydrolase: menB (H16_B1695).

[Trehalose biosynthesis, D-glucose-1P => trehalose (module M00565, partly present)]
1. D-Glucose 1-phosphate <=> ADP-glucose. Reaction R00948. No gene is listed for this step.
2. ADP-glucose <=> Amylose. Reaction R02421. No gene is listed for this step.
3. Amylose <=> Starch (R02110, EC 2.4.1.18). Catalysed by 1,4-alpha-glucan branching enzyme: glgB (H16_B1559).
4. Starch <=> Maltodextrin. Starch + n H2O <=> (n+1) Maltodextrin (R11261, EC 3.2.1.68). Catalysed by isoamylase: pulA (H16_B1560).
5. Maltodextrin <=> 1-alpha-D-[(1->4)-alpha-D-Glucosyl](n-1)-alpha-D-glucopyranoside (R01824, EC 5.4.99.15). Catalysed by (1->4)-alpha-D-glucan 1-alpha-D-glucosylmutase: treY (H16_B1564).
6. 1-alpha-D-[(1->4)-alpha-D-Glucosyl](n-1)-alpha-D-glucopyranoside <=> alpha,alpha-Trehalose. 1-alpha-D-[(1->4)-alpha-D-Glucosyl](n-1)-alpha-D-glucopyranoside + H2O <=> alpha,alpha-Trehalose + Maltodextrin (R11256, EC 3.2.1.141). Catalysed by maltooligosyltrehalose trehalohydrolase: h16_B1563 (H16_B1563).

[CDP-Abe biosynthesis, Glc-1P => CDP-Abe (module M01030, partly present)]
1. D-Glucose 1-phosphate <=> CDP-glucose. CTP + D-Glucose 1-phosphate <=> Diphosphate + CDP-glucose (R00956, EC 2.7.7.33). Catalysed by glucose-1-phosphate cytidylyltransferase: rfbF (H16_A2893).
2. CDP-glucose <=> CDP-4-dehydro-6-deoxy-D-glucose. CDP-glucose <=> CDP-4-dehydro-6-deoxy-D-glucose + H2O (R02426, EC 4.2.1.45). Catalysed by CDP-glucose 4,6-dehydratase: h16_A2896 (H16_A2896).
3. CDP-4-dehydro-6-deoxy-D-glucose <=> CDP-4-dehydro-3,6-dideoxy-D-glucose. CDP-4-dehydro-3,6-dideoxy-D-glucose + NAD+ + H2O <=> CDP-4-dehydro-6-deoxy-D-glucose + NADH + H+ (R03391, EC 1.17.1.1). Catalysed by CDP-4-dehydro-6-deoxyglucose reductase, E3: h16_A3024 (H16_A3024), h16_B1877 (H16_B1877). Alternatively: CDP-4-dehydro-3,6-dideoxy-D-glucose + NADP+ + H2O <=> CDP-4-dehydro-6-deoxy-D-glucose + NADPH + H+ (R03392, EC 1.17.1.1). Catalysed by CDP-4-dehydro-6-deoxyglucose reductase, E3: h16_A3024, h16_B1877.
4. CDP-4-dehydro-3,6-dideoxy-D-glucose <=> CDP-abequose. Reaction R08711. No gene is listed for this step.

[UDP-ManNAc3NAcA biosynthesis, UDP-GlcNAc => UDP-ManNAc3NAcA (module M01035, partly present)]
1. UDP-N-acetyl-alpha-D-glucosamine <=> UDP-N-acetyl-2-amino-2-deoxy-D-glucuronate. UDP-N-acetyl-alpha-D-glucosamine + 2 NAD+ + H2O <=> UDP-N-acetyl-2-amino-2-deoxy-D-glucuronate + 2 NADH + 2 H+ (R00421, EC 1.1.1.136). Catalysed by UDP-N-acetyl-D-glucosamine dehydrogenase: wecC (H16_B0034).
2. UDP-N-acetyl-2-amino-2-deoxy-D-glucuronate <=> UDP-2-acetamido-2-deoxy-alpha-D-ribo-hex-3-uluronate. UDP-N-acetyl-2-amino-2-deoxy-D-glucuronate + NAD+ <=> UDP-2-acetamido-2-deoxy-alpha-D-ribo-hex-3-uluronate + NADH + H+ (R10140, EC 1.1.1.335). Catalysed by UDP-N-acetyl-2-amino-2-deoxyglucuronate dehydrogenase: wbpB (H16_B0033).
